# Oxidative phosphorylation - Shigella flexneri 2457T (serotype 2a)
KEGG pathway sfx00190
Organism: Shigella flexneri 2457T (serotype 2a) (Prokaryotes > Bacteria > Enterobacteria > Shigella)
Projected from a reference pathway through KEGG orthologs, so not all of it need apply to this organism.
Class: Metabolism > Energy metabolism

Reactions
  Succinate + Quinone => Fumarate + Hydroquinone. Quinone + Succinate <=> Hydroquinone + Fumarate (R02164, EC 1.3.5.1). Catalysed by succinate dehydrogenase flavoprotein subunit: sdhA (S0587); succinate dehydrogenase iron-sulfur subunit: sdhB (S0586); succinate dehydrogenase cytochrome b subunit: sdhC (S0589); succinate dehydrogenase membrane anchor subunit: sdhD (S0588); succinate dehydrogenase flavoprotein subunit: frdA (S4577); succinate dehydrogenase iron-sulfur subunit: frdB (S4576); succinate dehydrogenase subunit C: frdC (S4575); succinate dehydrogenase subunit D: frdD (S4574).
  Ubiquinone + NADH + H+ => Ubiquinol + NAD+. Ubiquinone + NADH + H+ + 4 H+ <=> Ubiquinol + NAD+ + 4 H+ (R11945, EC 7.1.1.2). Catalysed by NADH-quinone oxidoreductase subunit A: nuoA (S2499); NADH-quinone oxidoreductase subunit B: nuoB (S2498); NADH-quinone oxidoreductase subunit E: nuoE (S2496); NADH-quinone oxidoreductase subunit F: nuoF (S2495); NADH-quinone oxidoreductase subunit G: nuoG (S2494); NADH-quinone oxidoreductase subunit H: nuoH (S2493); NADH-quinone oxidoreductase subunit I: nuoI (S2492); NADH-quinone oxidoreductase subunit J: nuoJ (S2491); NADH-quinone oxidoreductase subunit K: nuoK (S2490); NADH-quinone oxidoreductase subunit L: nuoL (S2489); NADH-quinone oxidoreductase subunit M: nuoM (S2488); NADH-quinone oxidoreductase subunit N: nuoN (S2487); NADH-quinone oxidoreductase subunit C/D: nuoC (S2497).

Other genes on the map
  ndh (S1193): respiratory NADH dehydrogenase [K03885; EC 1.6.5.9]
  cyoE (S0374): protoheme IX farnesyltransferase [K02257; EC 2.5.1.141]
  cyoD (S0375): cytochrome o ubiquinol oxidase subunit IV [K02300]
  cyoC (S0376): cytochrome o ubiquinol oxidase subunit III [K02299]
  cydA (S0577): cytochrome d terminal oxidase, polypeptide subunit I [K00425; EC 7.1.1.7]
  appC (S1046): probable third cytochrome oxidase, subunit I [K00425; EC 7.1.1.7]
  cydB (S0576): cytochrome d terminal oxidase polypeptide subunit II [K00426; EC 7.1.1.7]
  appB (S1047): probable third cytochrome oxidase, subunit II [K00426; EC 7.1.1.7]
  atpA (S3954): membrane-bound ATP synthase, F1 sector, alpha-subunit [K02111; EC 7.1.2.2, 7.2.2.1]
  atpD (S3956): membrane-bound ATP synthase, F1 sector, beta-subunit [K02112; EC 7.1.2.2, 7.2.2.1]
  atpG (S3955): membrane-bound ATP synthase, F1 sector, gamma-subunit [K02115]
  atpH (S3953): membrane-bound ATP synthase, F1 sector, delta-subunit [K02113]
  atpC (S3957): membrane-bound ATP synthase, F1 sector, epsilon-subunit [K02114]
  atpB (S3950): membrane-bound ATP synthase, F0 sector, subunit a [K02108]
  atpF (S3952): membrane-bound ATP synthase, F0 sector, subunit b [K02109]
  atpE (S3951): membrane-bound ATP synthase, F0 sector, subunit c [K02110]
  ppa (S4527): inorganic pyrophosphatase [K01507; EC 3.6.1.1]
  ppk (S2694): polyphosphate kinase [K00937; EC 2.7.4.1]

Compounds on the reference map, across all species
H2O; ATP; NAD+; NADH; Oxygen; ADP; Orthophosphate; Diphosphate; Succinate; FMN; H+; Fumarate; Ubiquinol; Ubiquinone; Cytochrome c; Triphosphate

Modules complete in this genome
  Fumarate reductase, prokaryotes (M00150)
  NADH:quinone oxidoreductase, prokaryotes (M00144)
  Succinate dehydrogenase, prokaryotes (M00149)
  F-type ATPase, prokaryotes and chloroplasts (M00157)
